Galactose metabolism in Fervidobacterium thailandensis FC2004
Subsystem of EMBL GEMs Fervidobacterium thailandensis FC2004, a genome-scale metabolic model of Fervidobacterium thailandensis FC2004. It holds 6 reactions and 3 genes.
The model file names no subsystems; reactions are grouped by the subsystem or pathway that their identifiers have in BiGG, VMH, KEGG or MetaCyc, so a group may be only a fragment of its pathway.

1. 6-phospho-beta-galactosidase (6PGALSZ)
   H2O + Lactose-6-phosphate → D-Glucose + D-Galactose 6-phosphate  (cytosol)
   Genes: WP_083996527.1

2. Galactose-6-phosphate isomerase (GAL6PI)
   D-Galactose 6-phosphate ⇌ D-Tagatose 6-phosphate  (cytosol)

3. Galactose 1 phosphate uridylyltransferase (GALT), EC 2.7.7.64
   Alpha-D-Galactose 1-phosphate + H+ + UTP ⇌ Diphosphate + UDPgalactose  (cytosol)
   Genes: WP_069293328.1 or WP_069293650.1

4. Raffinose galactohydrolase (RAFGH), EC 3.2.1.22
   H2O + Raffinose → D-Galactose + Sucrose  (cytosol)

5. Beta-glucuronidase (tryptophanyl) (GLCAASE3)
   H2O + Tryptophanyl-beta-D-glucuronide → D-Glucuronate + H+ + L-Tryptophan  (cytosol)

6. Glucuronosyltransferase (tryptophanyl) (GLCURT)
   L-Tryptophan + UDP-D-glucuronate ⇌ UDP + Tryptophanyl-beta-D-glucuronide  (cytosol)